LPlantarum (Anna-cell/mimeco): L-lysine biosynthesis III
Organism: an organism or community that the file does not name
6 reactions and 5 genes.

reaction | equation | compartment | EC | gene rule | PMID
meso-2,6-diaminoheptanedioate carboxy-lyase (L-lysine-forming) | H+ + meso-2,6-Diaminopimelate → CO2 + L-Lysine | cytosol | 4.1.1.20 | WP_003640451.1 | -
ATP:L-aspartate 4-phosphotransferase | ATP + L-Aspartate ⇌ ADP + 4-Phospho-L-aspartate | cytosol | 2.7.2.4 | WP_003641214.1 | -
L-Aspartate-4-semialdehyde:NADP+ oxidoreductase (phosphorylating) | Phosphate + NADP + L-Aspartate4-semialdehyde ⇌ H+ + NADPH + 4-Phospho-L-aspartate | cytosol | 1.2.1.11 | WP_003642703.1 | -
L-Aspartate-4-semialdehyde hydro-lyase (adding pyruvate and cyclizing) | Pyruvate + L-Aspartate4-semialdehyde → H2O + H+ + (2S,4S)-4-Hydroxy-2,3,4,5-tetrahydrodipicolinate | cytosol | 4.3.3.7, 4.2.1.52 | WP_003640801.1 | -
2,3,4,5-Tetrahydrodipicolinate:NAD+ oxidoreductase | H+ + NADH + (2S,4S)-4-Hydroxy-2,3,4,5-tetrahydrodipicolinate → H2O + NAD + tetrahydrodipicolinate | cytosol | 1.17.1.8, 1.3.1.26 | WP_003640583.1 | -
2,3,4,5-Tetrahydrodipicolinate:NADP+ oxidoreductase | H+ + NADPH + (2S,4S)-4-Hydroxy-2,3,4,5-tetrahydrodipicolinate → H2O + NADP + tetrahydrodipicolinate | cytosol | 1.17.1.8, 1.3.1.26 | WP_003640583.1 | -

Genes: WP_003640451.1, WP_003641214.1, WP_003642703.1, WP_003640801.1, WP_003640583.1